One subsystem of SciMM904wyr1 (JBEI/jqmm), a genome-scale metabolic model of Saccharomyces cerevisiae S288C: 21 reactions and 14 genes.

- CoA + H2O → 2 H+ + Pantetheine 4'-phosphate + Adenosine 3',5'-bisphosphate in the mitochondrion. Acyl carrier protein synthase  mitochondrial (EC 3, 3.6.1.-), encoded by PPT2.
- ATP + H+ + Pantetheine 4'-phosphate → Dephospho-CoA + Diphosphate in the mitochondrion. Panthetheine phosphate adenylyltransferase (EC 2.7.7.3), no gene assigned.
- ATP + Dephospho-CoA → ADP + CoA + H+ in the mitochondrion. Dephospho CoA kinase  mitochondrial (EC 2.7.1.24), no gene assigned.
- 8-Amino-7-oxononanoate + S-Adenosyl-L-methionine ⇌ S-Adenosyl-4-methylthio-2-oxobutanoate + 7,8-Diaminononanoate in the cytosol. Adenosylmethionine-8-amino-7-oxononanoate transaminase (EC 2.6.1.62), encoded by BIO3.
- ATP + CO2 + 7,8-Diaminononanoate ⇌ ADP + Dethiobiotin + 3 H+ + Phosphate in the cytosol. DBTSr, encoded by BIO4.
- Dethiobiotin + Sulfur ⇌ Biotin + 2 H+ in the cytosol. Biotin synthase (EC 2.8.1.6), encoded by BIO2.
- ATP + Biotin + H+ → Biotinyl-5'-AMP + Diphosphate in the cytosol. Biotin acetyl CoA carboxylase ligase (EC 6.2.1.11, 6.3.4.10, 6.3.4.11), encoded by BPL1.
- CoA + H2O → 2 H+ + Pantetheine 4'-phosphate + Adenosine 3',5'-bisphosphate in the peroxisome. CoA hydrolase  peroxisomal (EC 3, 3.6.1.-), encoded by PCD1.
- 2-Dehydropantoate + H+ + NADPH → NADP+ + (R)-Pantoate in the mitochondrion. 2 dehydropantoate 2 reductase  mitochondrial (EC 1.1.1.169), encoded by ILV5.
- 3-Methyl-2-oxobutanoate + H2O + 5,10-Methylenetetrahydrofolate → 2-Dehydropantoate + 5,6,7,8-Tetrahydrofolate in the cytosol. 3-methyl-2-oxobutanoate hydroxymethyltransferase (EC 2.1.2.11), encoded by ECM31.
- 2-Dehydropantoate + H+ + NADPH → NADP+ + (R)-Pantoate in the cytosol. 2-dehydropantoate 2-reductase (EC 1.1.1.169), encoded by PAN5.
- beta-Alanine + ATP + (R)-Pantoate → AMP + H+ + (R)-Pantothenate + Diphosphate in the cytosol. Pantothenate synthase (EC 6.3.2.1), encoded by PAN6.
- ATP + (R)-Pantothenate → D-4'-Phosphopantothenate + ADP + H+ in the cytosol. Pantothenate kinase (EC 2.7.1.33), encoded by CAB1.
- D-4'-Phosphopantothenate + CTP + L-Cysteine → N-((R)-4-Phosphopantothenoyl)-L-cysteine + CMP + H+ + Diphosphate in the cytosol. Phosphopantothenate-cysteine ligase (EC 6.3.2.5), no gene assigned.
- N-((R)-4-Phosphopantothenoyl)-L-cysteine + H+ → CO2 + Pantetheine 4'-phosphate in the cytosol. Phosphopantothenoylcysteine decarboxylase (EC 4.1.1.36), no gene assigned.
- ATP + H+ + Pantetheine 4'-phosphate → Dephospho-CoA + Diphosphate in the cytosol. Pantetheine-phosphate adenylyltransferase (EC 2.7.7.3), no gene assigned.
- ATP + Dephospho-CoA → ADP + CoA + H+ in the cytosol. Dephospho-CoA kinase (EC 2.7.1.24), no gene assigned.
- N1-Acetylspermine + H2O + O2 → N1-Acetylspermidine + 3-Aminopropanal + Hydrogen peroxide in the cytosol. Poylamine oxidase (EC 1.5.3.16), encoded by FMS1.
- N1-Acetylspermidine + H2O + O2 → 3-Aminopropanal + N-Acetylputrescine + Hydrogen peroxide in the cytosol. Polyamine oxidase, encoded by FMS1.
- 3-Aminopropanal + H2O + NAD+ → beta-Alanine + 2 H+ + NADH in the cytosol. Aldehyde dehydrogenase  3 aminopropanal  NAD (EC 1.2.1, 1.2.1.19, 1.2.1.3), encoded by ALD2 or ALD3.
- H2O + O2 + Spermine → 3-Aminopropanal + Hydrogen peroxide + Spermidine in the cytosol. Poylamine oxidase (EC 1.5.3.16, 1.5.3.17), encoded by FMS1.

Genes: PPT2, ALD2, ALD3, BIO3, BPL1, BIO2, PCD1, BIO4, PAN5, ILV5, ECM31, PAN6, CAB1, FMS1

Subsystem: Pantothenate and CoA Biosynthesis